A KEGG organism pathway
Organism: Brucella ceti TE10759-12 (Prokaryotes > Bacteria > Alphaproteobacteria > Brucella)
Projected from a reference pathway through KEGG orthologs, so not all of it need apply to this organism.
Only part of this genome's gene assignments is listed here.

Genes
  V910_100793: isocitrate dehydrogenase [K00031; EC 1.1.1.42]
  V910_101948: hypothetical protein [K01640; EC 4.1.3.4]
  V910_101654: Long-chain-fatty-acid--CoA ligase [K01897; EC 6.2.1.3]
  V910_101928: Peroxisomal NADH pyrophosphatase NUDT12 [K03426; EC 3.6.1.22]
  V910_200867: Catalase [K03781; EC 1.11.1.6]
  V910_200566: superoxide dismutase (Cu-Zn) [K04565; EC 1.15.1.1]

The pathway described above: Peroxisome - Brucella ceti TE10759-12
KEGG pathway bcet04146
Class: Cellular Processes > Transport and catabolism
